AUG15_reduced_model_CF_ZeLa_P8_Bio145 (LewisLabUCSD/iCHO3K): CITRIC ACID CYCLE
Organism: an organism or community that the file does not name
19 reactions and 27 genes.

1. isocitrate dehydrogenase (NADP), EC 1.1.1.42
   nicotinamide adenine dinucleotide phosphate + isocitrate <=> proton + nicotinamide adenine dinucleotide phosphate - reduced + oxalatosuccinate(3-)  (cytosol)
   Genes: Idh1 or LOC100761102

2. oxalosuccinate carboxy-lyase, EC 1.1.1.42
   proton + oxalatosuccinate(3-) <=> 2-oxoglutarate + co2  (cytosol)
   Genes: Idh1 or LOC100761102

3. fumarase, EC 4.2.1.2
   fumarate + h2o <=> (s)-malate(2-)  (cytosol)
   Genes: Fh

4. malate dehydrogenase, EC 1.1.1.299, 1.1.1.37
   nicotinamide adenine dinucleotide + (s)-malate(2-) <=> proton + nicotinamide adenine dinucleotide - reduced + oxaloacetate  (cytosol)
   Genes: Mdh1b or Mdh1

5. isocitrate dehydrogenase (NADP)
   nicotinamide adenine dinucleotide phosphate + isocitrate => 2-oxoglutarate + co2 + nicotinamide adenine dinucleotide phosphate - reduced  (cytosol)
   Genes: Idh1 or LOC100761102

6. Isocitrate dehydrogenase (NADP+), EC 1.1.1.42
   isocitrate + nicotinamide adenine dinucleotide phosphate => 2-oxoglutarate + co2 + nicotinamide adenine dinucleotide phosphate - reduced  (peroxisome)
   Genes: Idh1 or LOC100761102

7. Succinate:Ubiquinone Oxidoreductase
   succinate + ubiquinone-10 => ubiquinol-10 + fumarate  (mitochondrion)
   Genes: Sdha and Sdhb and Sdhc and Sdhd

8. fumarase, mitochondrial, EC 4.2.1.2
   h2o + fumarate <=> (s)-malate(2-)  (mitochondrion)
   Genes: Fh

9. malate dehydrogenase, mitochondrial, EC 1.1.1.299, 1.1.1.37
   nicotinamide adenine dinucleotide + (s)-malate(2-) <=> proton + oxaloacetate + nicotinamide adenine dinucleotide - reduced  (mitochondrion)
   Genes: Mdh2

10. citrate synthase, EC 2.3.3.1, 2.3.3.16, 2.3.3.3
   h2o + acetyl-coa + oxaloacetate => coenzyme a + proton + citrate  (mitochondrion)
   Genes: Cs

11. Aconitase (half-reaction A, Citrate hydro-lyase)
   citrate <=> h2o + cis-aconitate  (mitochondrion)
   Genes: Aco2

12. Aconitase (half-reaction B, Isocitrate hydro-lyase)
   isocitrate <=> h2o + cis-aconitate  (mitochondrion)
   Genes: Aco2

13. Aconitate hydratase, EC 4.2.1.3
   citrate <=> isocitrate  (mitochondrion)
   Genes: Aco2

14. Isocitrate dehydrogenase (NAD+), EC 1.1.1.286, 1.1.1.41
   nicotinamide adenine dinucleotide + isocitrate => 2-oxoglutarate + nicotinamide adenine dinucleotide - reduced + co2  (mitochondrion)
   Genes: (Idh3a and Idh3b and Idh3g) or LOC100772968

15. 2-oxoglutarate dehydrogenase, EC 1.2.1.52, 1.2.4.2, 1.8.1.4
   coenzyme a + 2-oxoglutarate + nicotinamide adenine dinucleotide => nicotinamide adenine dinucleotide - reduced + co2 + succinyl-coa  (mitochondrion)
   Genes: (Dld or LOC113833384) and Dlst and (Ogdh or Ogdhl)

16. Succinate--CoA ligase (GDP-forming), EC 6.2.1.4
   coenzyme a + succinate + gtp c10h12n5o14p3 <=> phosphate + succinyl-coa + gdp c10h12n5o11p2  (mitochondrion)
   Genes: Suclg1 and Suclg2

17. Succinate--CoA ligase (ADP-forming), EC 6.2.1.5
   coenzyme a + succinate + atp c10h12n5o13p3 <=> adp c10h12n5o10p2 + phosphate + succinyl-coa  (mitochondrion)
   Genes: Suclg1 and Sucla2

18. Isocitrate dehydrogenase (NADP+)
   nicotinamide adenine dinucleotide phosphate + isocitrate <=> 2-oxoglutarate + co2 + nicotinamide adenine dinucleotide phosphate - reduced  (mitochondrion)
   Genes: Idh2 or LOC100764431

19. L-Alanine:2-oxoglutarate aminotransferase Glutamate metabolism / Alanine and aspartate metabolism EC:2.6.1.2
   l-alanine + 2-oxoglutarate <=> pyruvate + l-glutamate(1-)  (mitochondrion)
   Genes: Gpt2